M_xanthus_V3_hdca_efflux_Alone_C (BondonMickael/M_xanthus-E_coli-Predation): Nitrogen metabolism
Organism: an organism or community that the file does not name
3 reactions and 3 genes.
The model file names no subsystems; reactions are grouped by the subsystem or pathway that their identifiers have in BiGG, VMH, KEGG or MetaCyc, so a group may be only a fragment of its pathway.

1. nitrous-oxide:NAD+ oxidoreductase [c], EC 1.7.1.14
   H+ [cytosol] + NADH [cytosol] + 2 NO [extracellular space] → H2O [cytosol] + Nitrous oxide [extracellular space] + NAD [cytosol]
   Genes: MXAN_1784

2. carbonate hydro-lyase (carbon-dioxide-forming) [c], EC 4.2.1.1
   H+ + H2CO3 ⇌ CO2 + H2O  (cytosol)
   Genes: MXAN_4783 or (MXAN_0617 and MXAN_4783)

3. carbamate hydro-lyase, EC 4.2.1.104, 3.5.1.110
   Carbamate + 2 H+ ⇌ CO2 + NH3  (cytosol)